Transport in an organism or community that the file does not name (part 2 of 2)
Subsystem of P1_A10 (Mvgnu/glyclact), a genome-scale metabolic model of an organism or community that the file does not name. It holds 170 reactions and 172 genes.
The model file names no subsystems; reactions are grouped by the subsystem or pathway that their identifiers have in BiGG, VMH, KEGG or MetaCyc, so a group may be only a fragment of its pathway.

88. Isethionate transport via ABC system (ISTNTabc)
   ATP [cytosol] + H2O [cytosol] + Isethionate [extracellular space] -> ADP [cytosol] + H+ [cytosol] + Isethionate [cytosol] + Phosphate [cytosol]
   Genes: BGGIACJH_03241 and BGGIACJH_03242 and BGGIACJH_03243

89. Potassium transport via uniport (facilitated diffusion) (Kt1)
   Potassium [extracellular space] <-> Potassium [cytosol]
   Genes: BGGIACJH_03983

90. Lactose transport via ABC system (import) (LCTSabc)
   ATP [cytosol] + H2O [cytosol] + Lactose [extracellular space] -> ADP [cytosol] + H+ [cytosol] + Lactose [cytosol] + Phosphate [cytosol]
   Genes: BGGIACJH_03460 and BGGIACJH_03462 and BGGIACJH_03463

91. Cysteate transport via ABC system (LCYSTabc)
   L-Cysteate [extracellular space] + ATP [cytosol] + H2O [cytosol] -> L-Cysteate [cytosol] + ADP [cytosol] + H+ [cytosol] + Phosphate [cytosol]
   Genes: BGGIACJH_03241 and BGGIACJH_03242 and BGGIACJH_03243

92. L-leucine transport via ABC system (LEUabc)
   ATP [cytosol] + H2O [cytosol] + L-Leucine [extracellular space] -> ADP [cytosol] + H+ [cytosol] + L-Leucine [cytosol] + Phosphate [cytosol]
   Genes: BGGIACJH_01843 or BGGIACJH_04057 or BGGIACJH_04058 or (BGGIACJH_02414 and BGGIACJH_02416 and BGGIACJH_02417)

93. L-leucine transport in via sodium symport (LEUt4rpp)
   L-Leucine [periplasm] + Sodium [periplasm] <-> L-Leucine [cytosol] + Sodium [cytosol]
   Genes: BGGIACJH_03188

94. Laminoribiose transport via ABC-transporter (LMN2abc)
   ATP [cytosol] + H2O [cytosol] + Laminaribiose [extracellular space] -> ADP [cytosol] + H+ [cytosol] + Laminaribiose [cytosol] + Phosphate [cytosol]
   Genes: BGGIACJH_01404

95. Tripeptide transport (LYSGLUGLYtr)
   ATP [cytosol] + H2O [cytosol] + Lysine-glutamine-glycine tripeptide [extracellular space] -> ADP [cytosol] + H+ [cytosol] + Lysine-glutamine-glycine tripeptide [cytosol] + Phosphate [cytosol]
   Genes: BGGIACJH_03383

96. L lysine transport out via proton antiport reversible (LYSt3r)
   H+ [extracellular space] + L-Lysine [cytosol] -> H+ [cytosol] + L-Lysine [extracellular space]
   Genes: BGGIACJH_00117 or BGGIACJH_01641 or BGGIACJH_01723 or BGGIACJH_03418

97. MALTHPabc
   ATP [cytosol] + H2O [cytosol] + Maltoheptaose [extracellular space] -> ADP [cytosol] + H+ [cytosol] + Maltoheptaose [cytosol] + Phosphate [cytosol]
   Genes: BGGIACJH_01402 and BGGIACJH_01403 and BGGIACJH_03461

98. Maltohexaose transport via ABC system (MALTHXabc)
   ATP [cytosol] + H2O [cytosol] + Maltohexaose [extracellular space] -> ADP [cytosol] + H+ [cytosol] + Maltohexaose [cytosol] + Phosphate [cytosol]
   Genes: BGGIACJH_04120 and BGGIACJH_04121 and BGGIACJH_04126

99. Maltotriose transport via ABC system (MALTTRabc), EC 3.6.3
   ATP [cytosol] + H2O [cytosol] + Maltotriose [extracellular space] -> ADP [cytosol] + H+ [cytosol] + Maltotriose [cytosol] + Phosphate [cytosol]
   Genes: BGGIACJH_01404 or (BGGIACJH_04120 and BGGIACJH_04121 and BGGIACJH_04126)

100. Maltose transport via ABC system (MALTabc), EC 3.6.3.19
   ATP [cytosol] + H2O [cytosol] + Maltose [extracellular space] -> ADP [cytosol] + H+ [cytosol] + Maltose [cytosol] + Phosphate [cytosol]
   Genes: BGGIACJH_01404 or BGGIACJH_04126 or (BGGIACJH_04120 and BGGIACJH_04121) or (BGGIACJH_01402 and BGGIACJH_01403 and BGGIACJH_03461) or (BGGIACJH_01403 and BGGIACJH_01404 and BGGIACJH_03548) or (BGGIACJH_02544 and BGGIACJH_02545 and BGGIACJH_02546)

101. Maltose transport via PEP:Pyr PTS (MALTpts)
   Maltose [extracellular space] + Phosphoenolpyruvate [cytosol] -> Maltose 6'-phosphate [cytosol] + Pyruvate [cytosol]
   Genes: (BGGIACJH_02184 and BGGIACJH_03485) or (BGGIACJH_02626 and BGGIACJH_03485)

102. L malate reversible transport via proton symport (MALt2r)
   H+ [extracellular space] + L-Malate [extracellular space] -> H+ [cytosol] + L-Malate [cytosol]
   Genes: BGGIACJH_00503

103. Namalate symporter (MALt4)
   L-Malate [extracellular space] + Sodium [extracellular space] -> L-Malate [cytosol] + Sodium [cytosol]
   Genes: BGGIACJH_00503 or BGGIACJH_01319

104. Na+/malate symporter (MALt5)
   L-Malate [extracellular space] + Sodium [extracellular space] -> L-Malate [periplasm] + Sodium [periplasm]
   Genes: BGGIACJH_00161

105. D-mannose transport via PEP:Pyr PTS (MANpts)
   D-Mannose [extracellular space] + Phosphoenolpyruvate [cytosol] -> D-Mannose 6-phosphate [cytosol] + Pyruvate [cytosol]
   Genes: BGGIACJH_00623 or BGGIACJH_03063 or BGGIACJH_03065 or BGGIACJH_03485 or (BGGIACJH_03063 and BGGIACJH_03485) or (BGGIACJH_00623 and BGGIACJH_02626 and BGGIACJH_03485) or (BGGIACJH_04480 and BGGIACJH_04481 and BGGIACJH_04482) or (BGGIACJH_03063 and BGGIACJH_03064 and BGGIACJH_03065 and BGGIACJH_03066)

106. D-methionine transport via ABC system (METDabc)
   ATP [cytosol] + H2O [cytosol] + D-Methionine [extracellular space] -> ADP [cytosol] + H+ [cytosol] + D-Methionine [cytosol] + Phosphate [cytosol]
   Genes: BGGIACJH_01967 or BGGIACJH_05127 or (BGGIACJH_01801 and BGGIACJH_05127) or (BGGIACJH_01967 and BGGIACJH_05126) or (BGGIACJH_01843 and BGGIACJH_01845 and BGGIACJH_01846)

107. L methionine R oxide transport via ABC system (METSRabc)
   ATP [cytosol] + H2O [cytosol] + L methionine R oxide [extracellular space] -> ADP [cytosol] + H+ [cytosol] + L methionine R oxide [cytosol] + Phosphate [cytosol]
   Genes: (BGGIACJH_01801 and BGGIACJH_05127) or (BGGIACJH_01843 and BGGIACJH_01845 and BGGIACJH_01846)

108. L methionine S oxide transport via ABC system (METSabc)
   ATP [cytosol] + H2O [cytosol] + L Methionine S oxide [extracellular space] -> ADP [cytosol] + H+ [cytosol] + L Methionine S oxide [cytosol] + Phosphate [cytosol]
   Genes: (BGGIACJH_01801 and BGGIACJH_05127) or (BGGIACJH_01843 and BGGIACJH_01845 and BGGIACJH_01846)

109. L-methionine transport via ABC system (METabc)
   ATP [cytosol] + H2O [cytosol] + L-Methionine [extracellular space] -> ADP [cytosol] + H+ [cytosol] + L-Methionine [cytosol] + Phosphate [cytosol]
   Genes: BGGIACJH_01800 or BGGIACJH_01843 or BGGIACJH_01967 or BGGIACJH_04057 or BGGIACJH_04058 or BGGIACJH_05127 or (BGGIACJH_01800 and BGGIACJH_05127) or (BGGIACJH_01801 and BGGIACJH_05127) or (BGGIACJH_01967 and BGGIACJH_05126) or (BGGIACJH_01843 and BGGIACJH_01845 and BGGIACJH_01846)

110. Magnesium transport in/out via permease (no H+) (MGt5)
   Magnesium [cytosol] <-> Magnesium [extracellular space]
   Genes: BGGIACJH_01578 or BGGIACJH_02012

111. D-Mannitol 1-phosphate transport (transport mechanism unknown - evidence from biolog data) (MNL1P_Et)
   D-Mannitol 1-phosphate [extracellular space] <-> D-Mannitol 1-phosphate [cytosol]

112. Mannitol transport via PEP:Pyr PTS (MNLpts)
   D-Mannitol [extracellular space] + Phosphoenolpyruvate [cytosol] -> D-Mannitol 1-phosphate [cytosol] + Pyruvate [cytosol]
   Genes: BGGIACJH_03485 or (BGGIACJH_02626 and BGGIACJH_03485) or (BGGIACJH_03485 and BGGIACJH_03597)

113. Manganese transport via ABC system (MNabc), EC 3.6.3.35
   ATP [cytosol] + H2O [cytosol] + Manganese [extracellular space] -> ADP [cytosol] + H+ [cytosol] + Manganese [cytosol] + Phosphate [cytosol]
   Genes: BGGIACJH_04356 or BGGIACJH_04357 or BGGIACJH_04406 or (BGGIACJH_04357 and BGGIACJH_04358)

114. Molybdate transport via ABC system (MOBDabc), EC 3.6.3.29
   ATP [cytosol] + H2O [cytosol] + Molybdate [extracellular space] -> ADP [cytosol] + H+ [cytosol] + Molybdate [cytosol] + Phosphate [cytosol]
   Genes: BGGIACJH_00485 or BGGIACJH_04039 or (BGGIACJH_00485 and BGGIACJH_04039)

115. Methanesulfonate transport via ABC system (MSO3abc)
   ATP [cytosol] + H2O [cytosol] + Methanesulfonate [extracellular space] -> ADP [cytosol] + H+ [cytosol] + Methanesulfonate [cytosol] + Phosphate [cytosol]
   Genes: BGGIACJH_03241 and BGGIACJH_03242 and BGGIACJH_03243

116. NADH: quinone oxidoreductas, NQR-type (NADHNQR)
   4 H+ [cytosol] + Sodium [cytosol] + NADH [cytosol] + Ubiquinone-8 [cytosol] -> 3 H+ [periplasm] + Sodium [periplasm] + NAD+ [cytosol] + Ubiquinol-8 [cytosol]
   Genes: BGGIACJH_03295 and BGGIACJH_03296 and BGGIACJH_03297 and BGGIACJH_03298 and BGGIACJH_03299 and BGGIACJH_03300

117. Nickel transport via ABC system (NIabc), EC 3.6.3.24
   ATP [cytosol] + H2O [cytosol] + Nickel [extracellular space] -> ADP [cytosol] + H+ [cytosol] + Nickel [cytosol] + Phosphate [cytosol]
   Genes: BGGIACJH_05125

118. Octadecanoate transport via proton symport (OCDCAt2pp)
   H+ [periplasm] + Octadecanoate (n-C18:0) [periplasm] -> H+ [cytosol] + Octadecanoate (n-C18:0) [cytosol]
   Genes: BGGIACJH_00874

119. Octadecenoate transport via proton symport (OCDCEAt2pp)
   H+ [periplasm] + Octadecenoate (n-C18:1) [periplasm] -> H+ [cytosol] + Octadecenoate (n-C18:1) [cytosol]
   Genes: BGGIACJH_00874

120. OXAt_1
   Oxalate [extracellular space] <-> Oxalate [cytosol]

121. PACt2r
   H+ [extracellular space] + Phenylacetic acid [extracellular space] -> H+ [cytosol] + Phenylacetic acid [cytosol]

122. PIMEtr
   Pimelate [extracellular space] -> Pimelate [cytosol]

123. Phosphate transport in/out via three Na+ symporter (PIt7)
   3 Sodium [extracellular space] + Phosphate [extracellular space] -> 3 Sodium [cytosol] + Phosphate [cytosol]
   Genes: BGGIACJH_03609

124. Propanoyl phosphate transport (transport mechanism unknown - evidence from biolog data) (PPAP_Et)
   Propanoyl phosphate [extracellular space] <-> Propanoyl phosphate [cytosol]

125. Tripeptide Opp3 transport (PROHISGLUtr)
   ATP [cytosol] + H2O [cytosol] + Proline-histidine-glutamine tripeptide [extracellular space] -> ADP [cytosol] + H+ [cytosol] + Phosphate [cytosol] + Proline-histidine-glutamine tripeptide [cytosol]
   Genes: BGGIACJH_01098 and BGGIACJH_01099

126. L-proline transport via ABC system (PROabc)
   ATP [cytosol] + H2O [cytosol] + L-Proline [extracellular space] -> ADP [cytosol] + H+ [cytosol] + Phosphate [cytosol] + L-Proline [cytosol]
   Genes: BGGIACJH_01712 or BGGIACJH_01843 or BGGIACJH_02503 or BGGIACJH_04057 or BGGIACJH_04058 or BGGIACJH_04458 or (BGGIACJH_01410 and BGGIACJH_01411 and BGGIACJH_01413)

127. Putrescine transport via ABC system (PTRCabc), EC 3.6.3.31
   ATP [cytosol] + H2O [cytosol] + Putrescine [extracellular space] -> ADP [cytosol] + H+ [cytosol] + Phosphate [cytosol] + Putrescine [cytosol]
   Genes: BGGIACJH_00485 or BGGIACJH_02503 or BGGIACJH_04073 or BGGIACJH_04458

128. Agmatine/putrescine antiporter (periplasm) (AGMPTRCtpp)
   Agmatine [periplasm] + Putrescine [cytosol] <-> Agmatine [cytosol] + Putrescine [periplasm]
   Genes: BGGIACJH_02379

129. L-rhamnose transport (ATP-dependent) (RMNabc)
   ATP [cytosol] + H2O [cytosol] + L-Rhamnose [extracellular space] -> ADP [cytosol] + H+ [cytosol] + Phosphate [cytosol] + L-Rhamnose [cytosol]
   Genes: BGGIACJH_02351 and BGGIACJH_04101 and BGGIACJH_04104

130. Nicotinamide riboside transport into periplasm (RNAMtex)
   N Ribosylnicotinamide [extracellular space] -> N Ribosylnicotinamide [periplasm]

131. Nicotinamide riboside transport (RNAMtpp)
   N Ribosylnicotinamide [periplasm] -> N Ribosylnicotinamide [cytosol]
   Genes: BGGIACJH_03821

132. Salicin transport via PEP:Pyr PTS (SALCpts)
   Phosphoenolpyruvate [cytosol] + Salicin [extracellular space] -> Pyruvate [cytosol] + Salicin 6-phosphate [cytosol]
   Genes: BGGIACJH_03485 or (BGGIACJH_02626 and BGGIACJH_03485 and BGGIACJH_03957)

133. Tripeptide transport (SERGLUGLNtr)
   ATP [cytosol] + H2O [cytosol] + Serine-glutamine-glycine tripeptide [extracellular space] -> ADP [cytosol] + H+ [cytosol] + Phosphate [cytosol] + Serine-glutamine-glycine tripeptide [cytosol]
   Genes: BGGIACJH_03383 or (BGGIACJH_01098 and BGGIACJH_01099)

134. SKMt2
   H+ [extracellular space] + Shikimate [extracellular space] -> H+ [cytosol] + Shikimate [cytosol]
   Genes: BGGIACJH_02032

135. Siderophore Mediated Iron Acquisition: Staphyloferrin A export (SMIA1Eabc)
   ATP [cytosol] + H2O [cytosol] + Staphyloferrin A [cytosol] -> ADP [cytosol] + H+ [cytosol] + Phosphate [cytosol] + Staphyloferrin A [extracellular space]
   Genes: BGGIACJH_04053

136. Siderophore Mediated Iron Acquisition: Staphyloferrin A transport via ABC (SMIA1abc)
   ATP [cytosol] + H2O [cytosol] + Iron bound extracellular staphyloferrin B [extracellular space] -> ADP [cytosol] + Fe2+ [cytosol] + H+ [cytosol] + Phosphate [cytosol] + Staphyloferrin B [cytosol]
   Genes: BGGIACJH_04053

137. STFRNBt
   Staphyloferrin B [cytosol] -> Staphyloferrin B [extracellular space]
   Genes: BGGIACJH_00683

138. Sulfate transport in via proton symport (SO4t2)
   H+ [extracellular space] + Sulfate [extracellular space] -> H+ [cytosol] + Sulfate [cytosol]
   Genes: BGGIACJH_00981

139. Spermidine transport via ABC system (SPMDabc), EC 3.6.3.31
   ATP [cytosol] + H2O [cytosol] + Spermidine [extracellular space] -> ADP [cytosol] + H+ [cytosol] + Phosphate [cytosol] + Spermidine [cytosol]
   Genes: BGGIACJH_00485 or BGGIACJH_02503 or BGGIACJH_04073

140. Sucrose ABC transporter (periplasm) (SUCRabcpp_syn)
   ATP [cytosol] + H2O [cytosol] + Sucrose [periplasm] -> ADP [cytosol] + H+ [cytosol] + Phosphate [cytosol] + Sucrose [cytosol]
   Genes: BGGIACJH_04126

141. Sucrose transport via PEP:Pyr PTS (SUCpts)
   Phosphoenolpyruvate [cytosol] + Sucrose [extracellular space] -> Pyruvate [cytosol] + Sucrose 6-phosphate [cytosol]
   Genes: BGGIACJH_00338 or BGGIACJH_03485 or (BGGIACJH_02626 and BGGIACJH_03485) or (BGGIACJH_03485 and BGGIACJH_04771) or (BGGIACJH_02626 and BGGIACJH_03485 and BGGIACJH_04771)

142. Sulfoacetate transport via ABC system (SULAabc)
   ATP [cytosol] + H2O [cytosol] + Sulfoacetate [extracellular space] -> ADP [cytosol] + H+ [cytosol] + Phosphate [cytosol] + Sulfoacetate [cytosol]
   Genes: BGGIACJH_03241 and BGGIACJH_03242 and BGGIACJH_03243

143. Sulfate transport via ABC system (SULabc), EC 3.6.3.25
   ATP [cytosol] + H2O [cytosol] + Sulfate [extracellular space] -> ADP [cytosol] + H+ [cytosol] + Phosphate [cytosol] + Sulfate [cytosol]
   Genes: BGGIACJH_00101 or BGGIACJH_00485 or BGGIACJH_04039 or BGGIACJH_04073 or (BGGIACJH_00485 and BGGIACJH_04039)

144. Sulfur diffusion (St)
   Sulfur [extracellular space] <-> Sulfur [cytosol]
   Genes: none (spontaneous)

145. D-tartrate transport (transport mechanism unknown - evidence from biolog data) (TARTR_D_Et)
   D-tartrate [extracellular space] <-> D-tartrate [cytosol]

146. L-tartrate transport (transport mechanism unknown - evidence from biolog data) (TARTR_L_Et)
   L-tartrate [extracellular space] <-> L-tartrate [cytosol]

147. Taurine transport via ABC system (TAURabc), EC 3.6.3.36
   ATP [cytosol] + H2O [cytosol] + Taurine [extracellular space] -> ADP [cytosol] + H+ [cytosol] + Phosphate [cytosol] + Taurine [cytosol]
   Genes: BGGIACJH_03241 or (BGGIACJH_03241 and BGGIACJH_03242 and BGGIACJH_03243) or (BGGIACJH_03242 and BGGIACJH_04046 and BGGIACJH_04049) or (BGGIACJH_03242 and BGGIACJH_04049 and BGGIACJH_05130)

148. Tricarballylate transport into periplasm (TCBt2ex)
   Tricarballylate [extracellular space] -> Tricarballylate [periplasm]

149. Tricarballylate transport in via proton symport (TCBt2pp)
   H+ [periplasm] + Tricarballylate [periplasm] -> H+ [cytosol] + Tricarballylate [cytosol]
   Genes: BGGIACJH_04894

150. Thymine transport inout via proton symport (THMt6)
   H+ [extracellular space] + Thymine [extracellular space] -> H+ [cytosol] + Thymine [cytosol]

151. Trehalose  transport via ABC system (TREabc)
   ATP [cytosol] + H2O [cytosol] + Trehalose [extracellular space] -> ADP [cytosol] + H+ [cytosol] + Phosphate [cytosol] + Trehalose [cytosol]
   Genes: BGGIACJH_01402 and BGGIACJH_01403 and BGGIACJH_03461

152. Trehalose transport via PEP:Pyr PTS (TREpts), EC 2.7.1.69
   Phosphoenolpyruvate [cytosol] + Trehalose [extracellular space] -> Pyruvate [cytosol] + Alpha,alpha'-Trehalose 6-phosphate [cytosol]
   Genes: BGGIACJH_03485 or (BGGIACJH_02626 and BGGIACJH_03485)

153. Thiosulfate permease (TSULP)
   H+ [extracellular space] + Thiosulfate [extracellular space] -> H+ [cytosol] + Thiosulfate [cytosol]
   Genes: BGGIACJH_01577

154. Thiosulfate transport via ABC system (TSULabc), EC 3.6.3.25
   ATP [cytosol] + H2O [cytosol] + Thiosulfate [extracellular space] -> ADP [cytosol] + H+ [cytosol] + Phosphate [cytosol] + Thiosulfate [cytosol]
   Genes: BGGIACJH_00101 or BGGIACJH_00485 or BGGIACJH_04039 or (BGGIACJH_00485 and BGGIACJH_04039)

155. Tetradecanoate transport via proton symport (TTDCAt2pp)
   H+ [periplasm] + Tetradecanoate (n-C14:0) [periplasm] -> H+ [cytosol] + Tetradecanoate (n-C14:0) [cytosol]
   Genes: BGGIACJH_00873

156. Trithionate transport (TTONtex)
   Trithionate [extracellular space] -> Trithionate [periplasm]

157. Tetracyline/H+ Antiport (TTRCYCtm)
   H+ [extracellular space] + Tetracycline [cytosol] -> H+ [cytosol] + Tetracycline [extracellular space]
   Genes: BGGIACJH_00441

158. Uracil transport in via proton symport (URAt2)
   H+ [extracellular space] + Uracil [extracellular space] -> H+ [cytosol] + Uracil [cytosol]
   Genes: BGGIACJH_00392 or BGGIACJH_02856

159. L-valine transport via ABC system (VALabc)
   ATP [cytosol] + H2O [cytosol] + L-Valine [extracellular space] -> ADP [cytosol] + H+ [cytosol] + Phosphate [cytosol] + L-Valine [cytosol]
   Genes: BGGIACJH_01843 or BGGIACJH_04057 or BGGIACJH_04058 or (BGGIACJH_02414 and BGGIACJH_02416 and BGGIACJH_02417)

160. Xylobiose ABC transport (XYLBabc)
   ATP [cytosol] + H2O [cytosol] + Xylobiose [extracellular space] -> ADP [cytosol] + H+ [cytosol] + Phosphate [cytosol] + Xylobiose [cytosol]

161. D-xylose transport via ABC system (XYLabc)
   ATP [cytosol] + H2O [cytosol] + D-Xylose [extracellular space] -> ADP [cytosol] + H+ [cytosol] + Phosphate [cytosol] + D-Xylose [cytosol]
   Genes: (BGGIACJH_04607 and BGGIACJH_04608) or (BGGIACJH_02351 and BGGIACJH_04101 and BGGIACJH_04104)

162. D-xylose transport in via proton symport (XYLt2)
   H+ [extracellular space] + D-Xylose [extracellular space] -> H+ [cytosol] + D-Xylose [cytosol]
   Genes: BGGIACJH_02603 or BGGIACJH_04866

163. Zinc transport via ABC system (ZNabc), EC 3.6.3.5
   ATP [cytosol] + H2O [cytosol] + Zinc [extracellular space] -> ADP [cytosol] + H+ [cytosol] + Phosphate [cytosol] + Zinc [cytosol]
   Genes: BGGIACJH_00812 and BGGIACJH_04642

164. Facilitated diffusion (r0963)
   Folate [extracellular space] -> Folate [cytosol]

165. Acetoin transport via ABC system (ACTNabc)
   R Acetoin [extracellular space] + ATP [cytosol] + H2O [cytosol] -> R Acetoin [cytosol] + ADP [cytosol] + H+ [cytosol] + Phosphate [cytosol]
   Genes: BGGIACJH_00635 or BGGIACJH_02498

166. Acetoin efflux  via ABC system (ACTNabc1)
   R Acetoin [cytosol] + ATP [cytosol] + H2O [cytosol] -> R Acetoin [extracellular space] + ADP [cytosol] + H+ [cytosol] + Phosphate [cytosol]
   Genes: BGGIACJH_02498

167. Choline transport via ABC system (CHLabc)
   ATP [cytosol] + Choline [extracellular space] + H2O [cytosol] -> ADP [cytosol] + Choline [cytosol] + H+ [cytosol] + Phosphate [cytosol]
   Genes: BGGIACJH_01412 or BGGIACJH_01413 or BGGIACJH_04458 or (BGGIACJH_01410 and BGGIACJH_01411 and BGGIACJH_01413)

168. T00114b (CHLabc_rev)
   ATP [cytosol] + Choline [cytosol] + H2O [cytosol] -> ADP [cytosol] + Choline [extracellular space] + H+ [cytosol] + Phosphate [cytosol]
   Genes: BGGIACJH_01410 and BGGIACJH_01411 and BGGIACJH_01413

169. D-ribose transport via ABC system (RIBabc), EC 3.6.3.17
   ATP [cytosol] + H2O [cytosol] + D-Ribose [extracellular space] -> ADP [cytosol] + H+ [cytosol] + Phosphate [cytosol] + D-Ribose [cytosol]
   Genes: BGGIACJH_02422 or (BGGIACJH_02422 and BGGIACJH_02423) or (BGGIACJH_00538 and BGGIACJH_04608 and BGGIACJH_05101) or (BGGIACJH_01402 and BGGIACJH_01403 and BGGIACJH_03461) or (BGGIACJH_01403 and BGGIACJH_01404 and BGGIACJH_03548) or (BGGIACJH_02424 and BGGIACJH_04608 and BGGIACJH_05101) or (BGGIACJH_02305 and BGGIACJH_02332 and BGGIACJH_02333 and BGGIACJH_05114) or (BGGIACJH_02423 and BGGIACJH_02424 and BGGIACJH_05101 and BGGIACJH_05114)

170. D ribose transport out via ABC system (RIBabc1)
   ATP [cytosol] + H2O [cytosol] + D-Ribose [cytosol] -> ADP [cytosol] + H+ [cytosol] + Phosphate [cytosol] + D-Ribose [extracellular space]
   Genes: BGGIACJH_04867 or (BGGIACJH_02423 and BGGIACJH_02424 and BGGIACJH_05101 and BGGIACJH_05114)